finalModels (diCenzo-GC/S_meliloti_pSymA_swapping): Terpenoid backbone biosynthesis
Organism: an organism or community that the file does not name
12 reactions and 6 genes.
The model file names no subsystems; reactions are grouped by the subsystem or pathway that their identifiers have in BiGG, VMH, KEGG or MetaCyc, so a group may be only a fragment of its pathway.

1. CTP: 2-C-Methyl-D-erythritol 4-phosphate cytidylyltransferase (rxn03907_c0), EC 2.7.7.60
   CTP + 2-C-methyl-D-erythritol4-phosphate ⇌ PPi + 4--cytidine5-diphospho-2-C-methyl-D-erythritol  (cytosol)
   Genes: Annotated_BL225C.CDS.8226

2. ATP: 4-(Cytidine 5'-diphospho)-2-C-methyl-D-erythritol (rxn03908_c0), EC 2.7.1.148
   ATP + 4--cytidine5-diphospho-2-C-methyl-D-erythritol ⇌ ADP + 2-phospho-4--cytidine5-diphospho-2-C-methyl-D-erythritol  (cytosol)
   Genes: Annotated_BL225C.CDS.7601

3. 2-Phospho-4-(cytidine 5'-diphospho)-2-C-methyl-D-erythritol (rxn03910_c0), EC 4.6.1.12
   2-phospho-4--cytidine5-diphospho-2-C-methyl-D-erythritol ⇌ CMP + 2-C-methyl-D-erythritol2-4-cyclodiphosphate  (cytosol)
   Genes: Annotated_BL225C.CDS.8226

4. 1-Deoxy-D-xylulose-5-phosphate isomeroreductase (rxn03958_c0), EC 1.1.1.267
   NADP + 2-C-methyl-D-erythritol4-phosphate ⇌ NADPH + H+ + 1-deoxy-D-xylulose5-phosphate  (cytosol)
   Genes: Annotated_BL225C.CDS.9950

5. isopentenyl-diphosphate:NAD(P)+ oxidoreductase (rxn04113_c0), EC 1.17.1.2
   NADPH + H+ + 1-Hydroxy-2-methyl-2-butenyl 4-diphosphate → NADP + H2O + Isopentenyldiphosphate  (cytosol)
   Genes: Annotated_BL225C.CDS.7670

6. Undecaprenyl diphosphate synthase (rxn09345_c0), EC 2.5.1.31
   8 Isopentenyldiphosphate + Farnesyldiphosphate → 8 PPi + Bactoprenyl diphosphate  (cytosol)
   Genes: Annotated_BL225C.CDS.8271

7. Hexaprenyl-pyrophosphate-synthase (rxn13477_c0), EC 2.5.1.83
   3 Isopentenyldiphosphate + Farnesyldiphosphate → 3 PPi + all-trans-Hexaprenyl diphosphate  (cytosol)
   Genes: unknown gene

8. Dimethylallyl-diphosphate:isopentenyl-diphosphate (rxn01213_c0), EC 2.5.1.1
   Isopentenyldiphosphate + DMAPP → PPi + Geranyldiphosphate  (cytosol)
   Genes: Annotated_BL225C.CDS.10174

9. Geranyl-diphosphate:isopentenyl-diphosphate geranyltrans-transferase (rxn01466_c0), EC 2.5.1.10
   Isopentenyldiphosphate + Geranyldiphosphate → PPi + Farnesyldiphosphate  (cytosol)
   Genes: Annotated_BL225C.CDS.10174

10. dimethyallyl diphosphate:NADP+ oxidoreductase (rxn04996_c0), EC 1.17.1.2
   NADPH + H+ + 1-Hydroxy-2-methyl-2-butenyl 4-diphosphate → NADP + H2O + DMAPP  (cytosol)
   Genes: Annotated_BL225C.CDS.7670

11. 1-hydroxy-2-methyl-2-(E)-butenyl 4-diphosphate reductase (dmpp) (rxn08352_c0), EC 1.17.1.2
   NADH + H+ + 1-Hydroxy-2-methyl-2-butenyl 4-diphosphate → NAD + H2O + DMAPP  (cytosol)
   Genes: Annotated_BL225C.CDS.7670

12. 1-hydroxy-2-methyl-2-(E)-butenyl 4-diphosphate reductase (ipdp) (rxn08756_c0), EC 1.17.1.2
   NADH + H+ + 1-Hydroxy-2-methyl-2-butenyl 4-diphosphate → NAD + H2O + Isopentenyldiphosphate  (cytosol)
   Genes: Annotated_BL225C.CDS.7670